AGORA2 Streptococcus mutans 8ID3: Glycolysis/gluconeogenesis
Organism: Streptococcus mutans 8ID3
30 reactions and 45 genes.

1. 6-phospho-beta-glucosidase, EC 3.2.1.86
   Water + Salicin 6-phosphate -> 2-(Hydroxymethyl)phenol + D-Glucose 6-phosphate  (cytosol)
   Genes: SMU10_RS05535 or WP_002262788.1 or I6L88_RS04430 or SMU10_RS07520 or SMU10_RS02835 or WP_002262239.1

2. alpha-D-Glucose 6-phosphate ketol-isomerase, EC 5.3.1.9
   D-Glucose 6-phosphate <-> beta-D-glucose 6-phosphate  (cytosol)
   Genes: WP_002262911.1 or SMU10_RS01620

3. beta-D-Glucose 6-phosphate ketol-isomerase, EC 5.3.1.9
   beta-D-glucose 6-phosphate <-> D-Fructose 6-phosphate  (cytosol)
   Genes: WP_002262911.1 or SMU10_RS01620

4. Phosphofructokinase, EC 2.7.1.11
   ATP + D-Fructose 6-phosphate -> ADP + D-Fructose 1,6-bisphosphate + proton  (cytosol)
   Genes: 857153.3.831_22.peg

5. Fructose-Bisphosphate Aldolase, EC 4.1.2.13
   D-Fructose 1,6-bisphosphate <-> Dihydroxyacetone phosphate + Glyceraldehyde 3-phosphate  (cytosol)
   Genes: 857153.3.1532_5.peg

6. Triose-Phosphate Isomerase, EC 5.3.1.1
   Dihydroxyacetone phosphate <-> Glyceraldehyde 3-phosphate  (cytosol)
   Genes: 857153.3.588_45.peg

7. glyceraldehyde-3-phosphate dehydrogenase (NADP+) irreversible
   Glyceraldehyde 3-phosphate + Water + Nicotinamide adenine dinucleotide phosphate -> 3-Phospho-D-glycerate + 2 proton + Nicotinamide adenine dinucleotide phosphate - reduced  (cytosol)
   Genes: SMU10_RS01310

8. Phosphoglycerate Kinase, EC 2.7.2.3
   3-Phospho-D-glycerate + ATP <-> 3-Phospho-D-glyceroyl phosphate + ADP  (cytosol)
   Genes: 857153.3.533_30.peg

9. Glyceraldehyde-3-Phosphate Dehydrogenase, EC 1.2.1.12, 1.2.1.59
   Glyceraldehyde 3-phosphate + Nicotinamide adenine dinucleotide + hydrogenphosphate <-> 3-Phospho-D-glyceroyl phosphate + proton + Nicotinamide adenine dinucleotide - reduced  (cytosol)

10. D-Glyceraldehyde-3-phosphate:NADP+ oxidoreductase(phosphorylating), EC 1.2.1.13, 1.2.1.59
   Glyceraldehyde 3-phosphate + Nicotinamide adenine dinucleotide phosphate + hydrogenphosphate <-> 3-Phospho-D-glyceroyl phosphate + proton + Nicotinamide adenine dinucleotide phosphate - reduced  (cytosol)
   Genes: 857153.3.1608_12.peg

11. Phosphoglycerate Mutase, EC 5.4.2.1, 5.4.2.11, 5.4.2.12
   D-Glycerate 2-phosphate <-> 3-Phospho-D-glycerate  (cytosol)
   Genes: 857153.3.1820_33.peg

12. Glucose-6-Phosphate Isomerase, EC 5.3.1.9
   D-Glucose 6-phosphate <-> D-Fructose 6-phosphate  (cytosol)
   Genes: 857153.3.1546_27.peg

13. Phosphoglucomutase, EC 5.4.2.2, 5.4.2.5, 5.4.2.8
   D-Glucose 1-phosphate <-> D-Glucose 6-phosphate  (cytosol)
   Genes: WP_002262263.1 or SMU10_RS05650

14. Salicin 6 phosphate glucohydrolase, EC 3.2.1.86
   Water + Salicin 6-phosphate -> 2-(Hydroxymethyl)phenol + beta-D-glucose 6-phosphate  (cytosol)
   Genes: (SMU10_RS07520 or I6L88_RS04430 or SMU10_RS02835 or WP_002262239.1 or SMU10_RS05535 or WP_002262788.1) or (SMU10_RS05535 or WP_002262788.1 or I6L88_RS04430 or SMU10_RS07520 or WP_002262239.1 or SMU10_RS02835)

15. Arbutin 6-phosphate glucohydrolase, EC 3.2.1.86
   Arbutin 6-phosphate + Water -> D-Glucose 6-phosphate + Hydroquinone  (cytosol)
   Genes: I6L88_RS04430 or SMU10_RS07520 or SMU10_RS02835 or WP_002262239.1 or SMU10_RS05535 or WP_002262788.1

16. Arbutin 6-phosphate glucohydrolase, EC 3.2.1.86
   Arbutin 6-phosphate + Water -> beta-D-glucose 6-phosphate + Hydroquinone  (cytosol)
   Genes: (SMU10_RS02835 or WP_002262239.1 or I6L88_RS04430 or SMU10_RS07520 or WP_002262788.1 or SMU10_RS05535) or (WP_002262239.1 or SMU10_RS02835 or SMU10_RS07520 or I6L88_RS04430 or WP_002262788.1 or SMU10_RS05535)

17. Acetyl Coenzyme A Synthetase, EC 6.2.1.1
   Acetate + ATP + Coenzyme A -> Acetyl-CoA + AMP + Diphosphate  (cytosol)

18. pyruvate dehydrogenase (dihydrolipoamide) reversible, EC 2.3.1.12
   S-Acetyldihydrolipoamide + Coenzyme A <-> Acetyl-CoA + dihydrolipoamide  (cytosol)
   Genes: SMU10_RS02200 or SMU10_RS04130

19. pyruvate dehydrogenase (dihydrolipoamide dehydrogenase), EC 1.8.1.4
   dihydrolipoamide + Nicotinamide adenine dinucleotide -> proton + lipoamide + Nicotinamide adenine dinucleotide - reduced  (cytosol)
   Genes: WP_002263116.1 or SMU10_RS02185 or SMU10_RS02120

20. alcohol dehydrogenase (ethanol), EC 1.1.1.1, 1.1.1.71
   Ethanol + Nicotinamide adenine dinucleotide <-> Acetaldehyde + proton + Nicotinamide adenine dinucleotide - reduced  (cytosol)
   Genes: (SMU10_RS04605 or SMU10_RS02045) or (SMU10_RS02045 or SMU10_RS04605)

21. 6-phospho-beta-glucosidase, EC 3.2.1.86
   6-Phospho-beta-D-glucosyl-(1,4)-D-glucose + Water -> D-Glucose 6-phosphate + D-glucose  (cytosol)
   Genes: (WP_002262788.1 or SMU10_RS05535 or SMU10_RS02835 or WP_002262239.1 or SMU10_RS07520 or I6L88_RS04430) or (WP_002262239.1 or SMU10_RS02835 or SMU10_RS07520 or I6L88_RS04430 or WP_002262788.1 or SMU10_RS05535)

22. aldose 1-epimerase (glucose), reversible, EC 5.1.3.3
   beta D-glucose <-> D-glucose  (cytosol)
   Genes: SMU10_RS05025 or I6L88_RS00900

23. Hexokinase (D-Glucose:ATP), EC 2.7.1.1, 2.7.1.2
   ATP + D-glucose -> ADP + D-Glucose 6-phosphate + proton  (cytosol)
   Genes: SMU10_RS06140 or WP_002262061.1

24. Enolase, EC 4.2.1.11
   D-Glycerate 2-phosphate <-> Water + Phosphoenolpyruvate  (cytosol)
   Genes: 857153.3.1224_3.peg

25. Pyruvate Kinase, EC 2.7.1.40
   ADP + proton + Phosphoenolpyruvate -> ATP + Pyruvate  (cytosol)
   Genes: 857153.3.830_36.peg

26. L-Lactate Dehydrogenase, EC 1.1.1.27
   L-lactate + Nicotinamide adenine dinucleotide <-> proton + Nicotinamide adenine dinucleotide - reduced + Pyruvate  (cytosol)
   Genes: (SMU10_RS05480 or I6L88_RS03870) or (SMU10_RS05480 or I6L88_RS03870)

27. fructose-1-phosphate kinase, EC 2.7.1.56
   ATP + D-Fructose 1-phosphate -> ADP + D-Fructose 1,6-bisphosphate + proton  (cytosol)
   Genes: ((SMU10_RS00100 or WP_002262465.1 or SMU10_RS04860) and (pfkB or SMU10_RS04860 or SMU10_RS03730 or pfkB)) or (WP_002262879.1 or SMU10_RS04465)

28. glucose-1-phosphate adenylyltransferase, EC 2.7.7.27
   ATP + D-Glucose 1-phosphate + proton -> ADP alpha-D-glucoside(2-) + Diphosphate  (cytosol)
   Genes: (I6L88_RS02030 or SMU10_RS06935) and SMU10_RS06930

29. ATPD-glucose 6-phosphotransferase, EC 2.7.1.1
   ATP + beta D-glucose -> ADP + beta-D-glucose 6-phosphate + proton  (cytosol)
   Genes: WP_002262061.1 or SMU10_RS06140

30. Phosphofructokinase, EC 2.7.1.11
   ATP + D-Tagatose 6-phosphate -> ADP + proton + D-Tagatose 1,6-biphosphate  (cytosol)
   Genes: ((pfkB or pfkB or SMU10_RS03730 or SMU10_RS04860) and (SMU10_RS04860 or WP_002262465.1 or SMU10_RS00100)) or SMU10_RS05140 or WP_002263586.1 or (WP_002262879.1 or SMU10_RS04465)

Genes: SMU10_RS05535, WP_002262788.1, I6L88_RS04430, SMU10_RS07520, SMU10_RS02835, WP_002262239.1, SMU10_RS04605, SMU10_RS02045, SMU10_RS01310, 857153.3.1224_3.peg, 857153.3.1532_5.peg, SMU10_RS00100, WP_002262465.1, SMU10_RS04860, pfkB, SMU10_RS03730, WP_002262879.1, SMU10_RS04465, WP_002262911.1, SMU10_RS01620, SMU10_RS05025, I6L88_RS00900, 857153.3.1608_12.peg, I6L88_RS02030, SMU10_RS06935, SMU10_RS06930, SMU10_RS06140, WP_002262061.1, SMU10_RS05480, I6L88_RS03870, SMU10_RS02200, SMU10_RS04130, WP_002263116.1, SMU10_RS02185, SMU10_RS02120, 857153.3.831_22.peg, SMU10_RS05140, WP_002263586.1, 857153.3.1546_27.peg, 857153.3.533_30.peg, 857153.3.1820_33.peg, WP_002262263.1, SMU10_RS05650, 857153.3.830_36.peg, 857153.3.588_45.peg